AGORA2 Escherichia coli KTE176: genome-scale metabolic model of Escherichia coli KTE176 (version 2.01)
AGORA2 reconstructs the metabolism of human-associated microbes: drafts from KBase/ModelSEED refined with the DEMETER pipeline (Heinken et al. 2023, PMID 36658342).

The model has 3553 reactions, 3100 metabolites and 1423 genes. Metabolites by compartment: cytosol 2000, extracellular space 550, periplasm 550.

Subsystems (reactions, genes):
- Transport, periplasmatic: 1134, 0
- Exchange/demand reaction: 570, 113
- Glycerophospholipid metabolism: 204, 76
- Drug metabolism: 182, 4
- Fatty acid synthesis: 133, 13
- Nucleotide interconversion: 86, 77
- Arginine and proline metabolism: 44, 68
- Cell wall biosynthesis: 39, 38
- Reactions with no subsystem: 39, 18
- Glycolysis/gluconeogenesis: 38, 73
- Pyruvate metabolism: 34, 82
- Xenobiotics metabolism: 34, 41
- Valine, leucine, and isoleucine metabolism: 32, 37
- Lipopolysaccharide biosynthesis: 31, 35
- Methionine and cysteine metabolism: 30, 42
- Pentose phosphate pathway: 29, 41
- Folate metabolism: 29, 33
- Fructose and mannose metabolism: 29, 56
- Pentose and glucuronate interconversions: 28, 54
- Ubiquinone and other terpenoid-quinone biosynthesis: 27, 18
- Starch and sucrose metabolism: 26, 28
- Citric acid cycle: 24, 45
- Glycine, serine, alanine, and threonine metabolism: 24, 45
- Flavonoid, isoflavonoid, and polyphenol metabolism: 24, 23
- Pyrimidine synthesis: 23, 22
- Glyoxylate and dicarboxylate metabolism: 21, 42
- Lysine metabolism: 21, 26
- Fatty acid oxidation: 21, 22
- Aminosugar metabolism: 21, 38
- Vitamin B12 metabolism: 20, 13
- NAD metabolism: 20, 31
- Terpenoid backbone biosynthesis: 20, 17
- Biotin metabolism: 19, 13
- Phenylalanine metabolism: 19, 25
- Tryptophan metabolism: 18, 28
- Peptide metabolism: 18, 10
- Purine catabolism: 17, 28
- Pyrimidine catabolism: 16, 21
- Propanoate metabolism: 16, 33
- Miscellaneous: 16, 29
- Vitamin B2 metabolism: 16, 25
- Histidine metabolism: 16, 19
- Vitamin B6 metabolism: 15, 26
- Sulfur metabolism: 15, 22
- Thiamine metabolism: 15, 23
- Galactose metabolism: 15, 24
- CoA synthesis: 13, 11
- Purine synthesis: 13, 14
- Sphingolipid metabolism: 13, 8
- Glutathione metabolism: 12, 22
- Glutamate metabolism: 12, 22
- Alanine and aspartate metabolism: 12, 16
- Butanoate metabolism: 11, 15
- Inositol phosphate metabolism: 11, 10
- Heme synthesis: 9, 11
- Ascorbate and aldarate metabolism: 8, 13
- Tyrosine metabolism: 8, 19
- Beta-alanine metabolism: 8, 19
- Urea cycle: 8, 17
- N-glycan degradation: 8, 9
- Bile acid metabolism: 6, 2
- Nucleotide sugar metabolism: 6, 21
- Others: 6, 8
- Methane metabolism: 5, 6
- Plant polysaccharide degradation: 5, 4
- Cholesterol metabolism: 5, 6
- O-glycan degradation: 5, 3
- Unassigned: 5, 8
- Aminobenzoate degradation: 4, 7
- Nucleotide salvage pathway: 4, 6
- Phenylpropanoid biosynthesis: 4, 2
- Squalene and cholesterol synthesis: 4, 7
- Primary amine metabolism: 4, 5
- Geraniol degradation: 4, 9
- Nitrogen metabolism: 4, 4
- Vitamin A metabolism: 4, 15
- Zeatin biosynthesis: 3, 4
- Fluorobenzoate degradation: 3, 1
- Benzoate degradation: 3, 2
- Steroid metabolism: 3, 6
- Tetrahydrobiopterin metabolism: 3, 2
- Fatty acid biosynthesis: 3, 2
- Taurine and hypotaurine metabolism: 3, 7
- Selenoamino acid metabolism: 3, 4
- ROS detoxification: 3, 7
- Toluene degradation: 2, 3
- Atrazine degradation: 2, 2
- Oxidative phosphorylation: 2, 3
- Biosynthesis of siderophore group nonribosomal peptides: 2, 3
- Diterpenoid biosynthesis: 2, 1
- tRNA Charging: 2, 3
- Bile acid synthesis: 2, 13
- Histone phosphorylation: 2, 6
- Limonene and pinene degradation: 2, 3
- Naphthalene degradation: 2, 5
- CoA catabolism: 2, 3
- Isoquinoline alkaloid biosynthesis: 2, 2
- Carbon fixation pathways in prokaryotes: 1, 5
- Glycine, serine and threonine metabolism: 1, 1
- Ether lipid metabolism: 1, 1
- Transport, extracellular: 1, 0
- C5-branched dibasic acid metabolism: 1, 2
- Nicotine degradation: 1, 1
- Heparan sulfate degradation: 1, 2
- Glycosphingolipid metabolism: 1, 2
- Arachidonic acid metabolism: 1, 2
- D-Arginine and D-ornithine metabolism: 1, 2
- Cyanoamino acid metabolism: 1, 3
- Lipoate metabolism: 1, 1
- Carbon fixation in photosynthetic organisms: 1, 1